A KEGG organism pathway
Organism: Musicola paradisiaca (Prokaryotes > Bacteria > Enterobacteria > Musicola)
Projected from a reference pathway through KEGG orthologs, so not all of it need apply to this organism.

## Reaction sequence 1
1) Acetyl-[acyl-carrier protein] + Malonyl-[acyl-carrier protein] => Acetoacetyl-[acp]. Acetyl-[acyl-carrier protein] + Malonyl-[acyl-carrier protein] <=> Acetoacetyl-[acp] + CO2 + Acyl-carrier protein (R04355, EC 2.3.1.179, 2.3.1.41). Catalysed by 3-oxoacyl-[acyl-carrier-protein] synthase I: Dd703_2585; 3-oxoacyl-[acyl-carrier-protein] synthase II: Dd703_1589.
2) Acetoacetyl-[acp] => (3R)-3-Hydroxybutanoyl-[acyl-carrier protein]. (3R)-3-Hydroxybutanoyl-[acyl-carrier protein] + NADP+ <=> Acetoacetyl-[acp] + NADPH + H+ (R04533, EC 1.1.1.100). Catalysed by 3-oxoacyl-[acyl-carrier protein] reductase: Dd703_0684, Dd703_1587, Dd703_1811.
3) (3R)-3-Hydroxybutanoyl-[acyl-carrier protein] => But-2-enoyl-[acyl-carrier protein]. (3R)-3-Hydroxybutanoyl-[acyl-carrier protein] <=> But-2-enoyl-[acyl-carrier protein] + H2O (R04428, EC 4.2.1.59). Catalysed by 3-hydroxyacyl-[acyl-carrier protein] dehydratase / trans-2-decenoyl-[acyl-carrier protein] isomerase: Dd703_1563; 3-hydroxyacyl-[acyl-carrier-protein] dehydratase: Dd703_2969.
4) But-2-enoyl-[acyl-carrier protein] => Butyryl-[acp]. Butyryl-[acp] + NAD+ <=> But-2-enoyl-[acyl-carrier protein] + NADH + H+ (R04429, EC 1.3.1.9). Catalysed by enoyl-[acyl-carrier protein] reductase I: Dd703_1713. Alternatively: Butyryl-[acp] + NADP+ <=> But-2-enoyl-[acyl-carrier protein] + NADPH + H+ (R04430, EC 1.3.1.10). Catalysed by enoyl-[acyl-carrier protein] reductase I: Dd703_1713.
5) Butyryl-[acp] + Malonyl-[acyl-carrier protein] => 3-Oxohexanoyl-[acp]. Butyryl-[acp] + Malonyl-[acyl-carrier protein] <=> 3-Oxohexanoyl-[acp] + CO2 + Acyl-carrier protein (R04952, EC 2.3.1.179, 2.3.1.41). Catalysed by 3-oxoacyl-[acyl-carrier-protein] synthase I: Dd703_2585; 3-oxoacyl-[acyl-carrier-protein] synthase II: Dd703_1589.
6) 3-Oxohexanoyl-[acp] => (3R)-3-Hydroxyhexanoyl-[acyl-carrier protein]. (3R)-3-Hydroxyhexanoyl-[acyl-carrier protein] + NADP+ <=> 3-Oxohexanoyl-[acp] + NADPH + H+ (R04953, EC 1.1.1.100). Catalysed by 3-oxoacyl-[acyl-carrier protein] reductase: Dd703_0684, Dd703_1587, Dd703_1811.
7) (3R)-3-Hydroxyhexanoyl-[acyl-carrier protein] => trans-Hex-2-enoyl-[acp]. (3R)-3-Hydroxyhexanoyl-[acyl-carrier protein] <=> trans-Hex-2-enoyl-[acp] + H2O (R04954, EC 4.2.1.59). Catalysed by 3-hydroxyacyl-[acyl-carrier protein] dehydratase / trans-2-decenoyl-[acyl-carrier protein] isomerase: Dd703_1563; 3-hydroxyacyl-[acyl-carrier-protein] dehydratase: Dd703_2969.
8) trans-Hex-2-enoyl-[acp] => Hexanoyl-[acp]. Hexanoyl-[acp] + NAD+ <=> trans-Hex-2-enoyl-[acp] + NADH + H+ (R04955, EC 1.3.1.9). Catalysed by enoyl-[acyl-carrier protein] reductase I: Dd703_1713. Alternatively: Hexanoyl-[acp] + NADP+ <=> trans-Hex-2-enoyl-[acp] + NADPH + H+ (R04956, EC 1.3.1.10). Catalysed by enoyl-[acyl-carrier protein] reductase I: Dd703_1713.
9) Hexanoyl-[acp] + Malonyl-[acyl-carrier protein] => 3-Oxooctanoyl-[acp]. Hexanoyl-[acp] + Malonyl-[acyl-carrier protein] <=> 3-Oxooctanoyl-[acp] + CO2 + Acyl-carrier protein (R04957, EC 2.3.1.179, 2.3.1.41). Catalysed by 3-oxoacyl-[acyl-carrier-protein] synthase I: Dd703_2585; 3-oxoacyl-[acyl-carrier-protein] synthase II: Dd703_1589.
10) 3-Oxooctanoyl-[acp] => (3R)-3-Hydroxyoctanoyl-[acyl-carrier protein]. (3R)-3-Hydroxyoctanoyl-[acyl-carrier protein] + NADP+ <=> 3-Oxooctanoyl-[acp] + NADPH + H+ (R04536, EC 1.1.1.100). Catalysed by 3-oxoacyl-[acyl-carrier protein] reductase: Dd703_0684, Dd703_1587, Dd703_1811.
11) (3R)-3-Hydroxyoctanoyl-[acyl-carrier protein] => trans-Oct-2-enoyl-[acp]. (3R)-3-Hydroxyoctanoyl-[acyl-carrier protein] <=> trans-Oct-2-enoyl-[acp] + H2O (R04537, EC 4.2.1.59). Catalysed by 3-hydroxyacyl-[acyl-carrier protein] dehydratase / trans-2-decenoyl-[acyl-carrier protein] isomerase: Dd703_1563; 3-hydroxyacyl-[acyl-carrier-protein] dehydratase: Dd703_2969.
12) trans-Oct-2-enoyl-[acp] => Octanoyl-[acp]. Octanoyl-[acp] + NAD+ <=> trans-Oct-2-enoyl-[acp] + NADH + H+ (R04958, EC 1.3.1.9). Catalysed by enoyl-[acyl-carrier protein] reductase I: Dd703_1713. Alternatively: Octanoyl-[acp] + NADP+ <=> trans-Oct-2-enoyl-[acp] + NADPH + H+ (R04959, EC 1.3.1.10). Catalysed by enoyl-[acyl-carrier protein] reductase I: Dd703_1713.
13) Octanoyl-[acp] + Malonyl-[acyl-carrier protein] => 3-Oxodecanoyl-[acp]. Octanoyl-[acp] + Malonyl-[acyl-carrier protein] <=> 3-Oxodecanoyl-[acp] + CO2 + Acyl-carrier protein (R04960, EC 2.3.1.179, 2.3.1.41). Catalysed by 3-oxoacyl-[acyl-carrier-protein] synthase I: Dd703_2585; 3-oxoacyl-[acyl-carrier-protein] synthase II: Dd703_1589.
14) 3-Oxodecanoyl-[acp] => (3R)-3-Hydroxydecanoyl-[acyl-carrier protein]. (3R)-3-Hydroxydecanoyl-[acyl-carrier protein] + NADP+ <=> 3-Oxodecanoyl-[acp] + NADPH (R04534, EC 1.1.1.100). Catalysed by 3-oxoacyl-[acyl-carrier protein] reductase: Dd703_0684, Dd703_1587, Dd703_1811.
15) (3R)-3-Hydroxydecanoyl-[acyl-carrier protein] => trans-Dec-2-enoyl-[acp]. (3R)-3-Hydroxydecanoyl-[acyl-carrier protein] <=> trans-Dec-2-enoyl-[acp] + H2O (R04535, EC 4.2.1.59). Catalysed by 3-hydroxyacyl-[acyl-carrier protein] dehydratase / trans-2-decenoyl-[acyl-carrier protein] isomerase: Dd703_1563; 3-hydroxyacyl-[acyl-carrier-protein] dehydratase: Dd703_2969.
16) trans-Dec-2-enoyl-[acp] => Decanoyl-[acp]. Decanoyl-[acp] + NAD+ <=> trans-Dec-2-enoyl-[acp] + NADH + H+ (R04961, EC 1.3.1.9). Catalysed by enoyl-[acyl-carrier protein] reductase I: Dd703_1713. Alternatively: Decanoyl-[acp] + NADP+ <=> trans-Dec-2-enoyl-[acp] + NADPH + H+ (R04962, EC 1.3.1.10). Catalysed by enoyl-[acyl-carrier protein] reductase I: Dd703_1713.
17) Decanoyl-[acp] + Malonyl-[acyl-carrier protein] => 3-Oxododecanoyl-[acp]. Decanoyl-[acp] + Malonyl-[acyl-carrier protein] <=> 3-Oxododecanoyl-[acp] + CO2 + Acyl-carrier protein (R04963, EC 2.3.1.179, 2.3.1.41). Catalysed by 3-oxoacyl-[acyl-carrier-protein] synthase I: Dd703_2585; 3-oxoacyl-[acyl-carrier-protein] synthase II: Dd703_1589.
18) 3-Oxododecanoyl-[acp] => (3R)-3-Hydroxydodecanoyl-[acyl-carrier protein]. (3R)-3-Hydroxydodecanoyl-[acyl-carrier protein] + NADP+ <=> 3-Oxododecanoyl-[acp] + NADPH + H+ (R04964, EC 1.1.1.100). Catalysed by 3-oxoacyl-[acyl-carrier protein] reductase: Dd703_0684, Dd703_1587, Dd703_1811.
19) (3R)-3-Hydroxydodecanoyl-[acyl-carrier protein] => trans-Dodec-2-enoyl-[acp]. (3R)-3-Hydroxydodecanoyl-[acyl-carrier protein] <=> trans-Dodec-2-enoyl-[acp] + H2O (R04965, EC 4.2.1.59). Catalysed by 3-hydroxyacyl-[acyl-carrier protein] dehydratase / trans-2-decenoyl-[acyl-carrier protein] isomerase: Dd703_1563; 3-hydroxyacyl-[acyl-carrier-protein] dehydratase: Dd703_2969.
20) trans-Dodec-2-enoyl-[acp] => Dodecanoyl-[acyl-carrier protein]. Dodecanoyl-[acyl-carrier protein] + NAD+ <=> trans-Dodec-2-enoyl-[acp] + NADH + H+ (R04724, EC 1.3.1.9). Catalysed by enoyl-[acyl-carrier protein] reductase I: Dd703_1713. Alternatively: Dodecanoyl-[acyl-carrier protein] + NADP+ <=> trans-Dodec-2-enoyl-[acp] + NADPH + H+ (R04725, EC 1.3.1.10). Catalysed by enoyl-[acyl-carrier protein] reductase I: Dd703_1713.
21) Dodecanoyl-[acyl-carrier protein] + Malonyl-[acyl-carrier protein] => 3-Oxotetradecanoyl-[acp]. Dodecanoyl-[acyl-carrier protein] + Malonyl-[acyl-carrier protein] <=> 3-Oxotetradecanoyl-[acp] + CO2 + Acyl-carrier protein (R04726, EC 2.3.1.179, 2.3.1.41). Catalysed by 3-oxoacyl-[acyl-carrier-protein] synthase I: Dd703_2585; 3-oxoacyl-[acyl-carrier-protein] synthase II: Dd703_1589.
22) 3-Oxotetradecanoyl-[acp] => (3R)-3-Hydroxytetradecanoyl-[acyl-carrier protein]. (3R)-3-Hydroxytetradecanoyl-[acyl-carrier protein] + NADP+ <=> 3-Oxotetradecanoyl-[acp] + NADPH + H+ (R04566, EC 1.1.1.100). Catalysed by 3-oxoacyl-[acyl-carrier protein] reductase: Dd703_0684, Dd703_1587, Dd703_1811.
23) (3R)-3-Hydroxytetradecanoyl-[acyl-carrier protein] => trans-Tetradec-2-enoyl-[acp]. (3R)-3-Hydroxytetradecanoyl-[acyl-carrier protein] <=> trans-Tetradec-2-enoyl-[acp] + H2O (R04568, EC 4.2.1.59). Catalysed by 3-hydroxyacyl-[acyl-carrier protein] dehydratase / trans-2-decenoyl-[acyl-carrier protein] isomerase: Dd703_1563; 3-hydroxyacyl-[acyl-carrier-protein] dehydratase: Dd703_2969.
24) trans-Tetradec-2-enoyl-[acp] => Tetradecanoyl-[acp]. Tetradecanoyl-[acp] + NAD+ <=> trans-Tetradec-2-enoyl-[acp] + NADH + H+ (R04966, EC 1.3.1.9). Catalysed by enoyl-[acyl-carrier protein] reductase I: Dd703_1713. Alternatively: Tetradecanoyl-[acp] + NADP+ <=> trans-Tetradec-2-enoyl-[acp] + NADPH + H+ (R04967, EC 1.3.1.10). Catalysed by enoyl-[acyl-carrier protein] reductase I: Dd703_1713.
25) Tetradecanoyl-[acp] + Malonyl-[acyl-carrier protein] => 3-Oxohexadecanoyl-[acp]. Tetradecanoyl-[acp] + Malonyl-[acyl-carrier protein] <=> 3-Oxohexadecanoyl-[acp] + CO2 + Acyl-carrier protein (R04968, EC 2.3.1.179, 2.3.1.41). Catalysed by 3-oxoacyl-[acyl-carrier-protein] synthase I: Dd703_2585; 3-oxoacyl-[acyl-carrier-protein] synthase II: Dd703_1589.
26) 3-Oxohexadecanoyl-[acp] => (3R)-3-Hydroxypalmitoyl-[acyl-carrier protein]. (3R)-3-Hydroxypalmitoyl-[acyl-carrier protein] + NADP+ <=> 3-Oxohexadecanoyl-[acp] + NADPH + H+ (R04543, EC 1.1.1.100). Catalysed by 3-oxoacyl-[acyl-carrier protein] reductase: Dd703_0684, Dd703_1587, Dd703_1811.
27) (3R)-3-Hydroxypalmitoyl-[acyl-carrier protein] => trans-Hexadec-2-enoyl-[acp]. (3R)-3-Hydroxypalmitoyl-[acyl-carrier protein] <=> trans-Hexadec-2-enoyl-[acp] + H2O (R04544, EC 4.2.1.59). Catalysed by 3-hydroxyacyl-[acyl-carrier protein] dehydratase / trans-2-decenoyl-[acyl-carrier protein] isomerase: Dd703_1563; 3-hydroxyacyl-[acyl-carrier-protein] dehydratase: Dd703_2969.
28) trans-Hexadec-2-enoyl-[acp] => Hexadecanoyl-[acp]. Hexadecanoyl-[acp] + NAD+ <=> trans-Hexadec-2-enoyl-[acp] + NADH + H+ (R04969, EC 1.3.1.9). Catalysed by enoyl-[acyl-carrier protein] reductase I: Dd703_1713. Alternatively: Hexadecanoyl-[acp] + NADP+ <=> trans-Hexadec-2-enoyl-[acp] + NADPH + H+ (R04970, EC 1.3.1.10). Catalysed by enoyl-[acyl-carrier protein] reductase I: Dd703_1713.

## Reaction sequence 2 (genes listed for only part of it)
1) Palmitoyl-CoA => trans-Hexadec-2-enoyl-CoA. Palmitoyl-CoA + FAD <=> trans-Hexadec-2-enoyl-CoA + FADH2 (R01279, EC 1.3.8.7, 1.3.99.-). Catalysed by acyl-CoA dehydrogenase: Dd703_0103, Dd703_3095; acyl-CoA dehydrogenase: Dd703_0923.
2) trans-Hexadec-2-enoyl-CoA <=> (S)-3-Hydroxyhexadecanoyl-CoA. (S)-3-Hydroxyhexadecanoyl-CoA <=> trans-Hexadec-2-enoyl-CoA + H2O (R04738, EC 4.2.1.17). Catalysed by 3-hydroxyacyl-CoA dehydrogenase / enoyl-CoA hydratase / 3-hydroxybutyryl-CoA epimerase: Dd703_2597; 3-hydroxyacyl-CoA dehydrogenase / enoyl-CoA hydratase / 3-hydroxybutyryl-CoA epimerase / enoyl-CoA isomerase: Dd703_3747.
3) (S)-3-Hydroxyhexadecanoyl-CoA <=> 3-Oxopalmitoyl-CoA. (S)-3-Hydroxyhexadecanoyl-CoA + NAD+ <=> 3-Oxopalmitoyl-CoA + NADH + H+ (R04737, EC 1.1.1.35). Catalysed by 3-hydroxyacyl-CoA dehydrogenase / enoyl-CoA hydratase / 3-hydroxybutyryl-CoA epimerase: Dd703_2597; 3-hydroxyacyl-CoA dehydrogenase / enoyl-CoA hydratase / 3-hydroxybutyryl-CoA epimerase / enoyl-CoA isomerase: Dd703_3747.
4) 3-Oxopalmitoyl-CoA <=> Tetradecanoyl-CoA + Acetyl-CoA. Tetradecanoyl-CoA + Acetyl-CoA <=> CoA + 3-Oxopalmitoyl-CoA (R03991, EC 2.3.1.16). Catalysed by acetyl-CoA acyltransferase: Dd703_2598, Dd703_3748.
5) Tetradecanoyl-CoA => trans-Tetradec-2-enoyl-CoA. Tetradecanoyl-CoA + FAD <=> trans-Tetradec-2-enoyl-CoA + FADH2 (R03990, EC 1.3.8.7, 1.3.99.-). Catalysed by acyl-CoA dehydrogenase: Dd703_0103, Dd703_3095; acyl-CoA dehydrogenase: Dd703_0923.
6) trans-Tetradec-2-enoyl-CoA <=> (S)-3-Hydroxytetradecanoyl-CoA. (S)-3-Hydroxytetradecanoyl-CoA <=> trans-Tetradec-2-enoyl-CoA + H2O (R04740, EC 4.2.1.17). Catalysed by 3-hydroxyacyl-CoA dehydrogenase / enoyl-CoA hydratase / 3-hydroxybutyryl-CoA epimerase: Dd703_2597; 3-hydroxyacyl-CoA dehydrogenase / enoyl-CoA hydratase / 3-hydroxybutyryl-CoA epimerase / enoyl-CoA isomerase: Dd703_3747.
7) (S)-3-Hydroxytetradecanoyl-CoA <=> 3-Oxotetradecanoyl-CoA. (S)-3-Hydroxytetradecanoyl-CoA + NAD+ <=> 3-Oxotetradecanoyl-CoA + NADH (R04739, EC 1.1.1.35). Catalysed by 3-hydroxyacyl-CoA dehydrogenase / enoyl-CoA hydratase / 3-hydroxybutyryl-CoA epimerase: Dd703_2597; 3-hydroxyacyl-CoA dehydrogenase / enoyl-CoA hydratase / 3-hydroxybutyryl-CoA epimerase / enoyl-CoA isomerase: Dd703_3747.
8) 3-Oxotetradecanoyl-CoA <=> Lauroyl-CoA + Acetyl-CoA. Lauroyl-CoA + Acetyl-CoA <=> CoA + 3-Oxotetradecanoyl-CoA (R03858, EC 2.3.1.16). Catalysed by acetyl-CoA acyltransferase: Dd703_2598, Dd703_3748.
9) Lauroyl-CoA => 2-trans-Dodecenoyl-CoA. Lauroyl-CoA + FAD <=> 2-trans-Dodecenoyl-CoA + FADH2 (R03857, EC 1.3.8.7, 1.3.99.-). Catalysed by acyl-CoA dehydrogenase: Dd703_0103, Dd703_3095; acyl-CoA dehydrogenase: Dd703_0923.
10) 2-trans-Dodecenoyl-CoA <=> (S)-3-Hydroxydodecanoyl-CoA. (S)-3-Hydroxydodecanoyl-CoA <=> 2-trans-Dodecenoyl-CoA + H2O (R04170, EC 4.2.1.17). Catalysed by 3-hydroxyacyl-CoA dehydrogenase / enoyl-CoA hydratase / 3-hydroxybutyryl-CoA epimerase: Dd703_2597; 3-hydroxyacyl-CoA dehydrogenase / enoyl-CoA hydratase / 3-hydroxybutyryl-CoA epimerase / enoyl-CoA isomerase: Dd703_3747.
11) (S)-3-Hydroxydodecanoyl-CoA <=> 3-Oxododecanoyl-CoA. (S)-3-Hydroxydodecanoyl-CoA + NAD+ <=> 3-Oxododecanoyl-CoA + NADH + H+ (R04741, EC 1.1.1.35). Catalysed by 3-hydroxyacyl-CoA dehydrogenase / enoyl-CoA hydratase / 3-hydroxybutyryl-CoA epimerase: Dd703_2597; 3-hydroxyacyl-CoA dehydrogenase / enoyl-CoA hydratase / 3-hydroxybutyryl-CoA epimerase / enoyl-CoA isomerase: Dd703_3747.
12) 3-Oxododecanoyl-CoA <=> Decanoyl-CoA + Acetyl-CoA. Decanoyl-CoA + Acetyl-CoA <=> CoA + 3-Oxododecanoyl-CoA (R04742, EC 2.3.1.16). Catalysed by acetyl-CoA acyltransferase: Dd703_2598, Dd703_3748.
13) Decanoyl-CoA => trans-Dec-2-enoyl-CoA. Decanoyl-CoA + FAD <=> trans-Dec-2-enoyl-CoA + FADH2 (R04754, EC 1.3.8.7, 1.3.99.-). Catalysed by acyl-CoA dehydrogenase: Dd703_0103, Dd703_3095; acyl-CoA dehydrogenase: Dd703_0923.
14) trans-Dec-2-enoyl-CoA <=> (S)-Hydroxydecanoyl-CoA. (S)-Hydroxydecanoyl-CoA <=> trans-Dec-2-enoyl-CoA + H2O (R04744, EC 4.2.1.17). Catalysed by 3-hydroxyacyl-CoA dehydrogenase / enoyl-CoA hydratase / 3-hydroxybutyryl-CoA epimerase: Dd703_2597; 3-hydroxyacyl-CoA dehydrogenase / enoyl-CoA hydratase / 3-hydroxybutyryl-CoA epimerase / enoyl-CoA isomerase: Dd703_3747.
15) (S)-Hydroxydecanoyl-CoA <=> 3-Oxodecanoyl-CoA. Reaction R04743. No gene is listed for this step.
16) 3-Oxodecanoyl-CoA <=> Octanoyl-CoA + Acetyl-CoA. Octanoyl-CoA + Acetyl-CoA <=> CoA + 3-Oxodecanoyl-CoA (R03778, EC 2.3.1.16). Catalysed by acetyl-CoA acyltransferase: Dd703_2598, Dd703_3748.
17) Octanoyl-CoA => trans-Oct-2-enoyl-CoA. Octanoyl-CoA + FAD <=> trans-Oct-2-enoyl-CoA + FADH2 (R03777, EC 1.3.8.7, 1.3.99.-). Catalysed by acyl-CoA dehydrogenase: Dd703_0103, Dd703_3095; acyl-CoA dehydrogenase: Dd703_0923.
18) trans-Oct-2-enoyl-CoA <=> (S)-3-Hydroxyoctanoyl-CoA. (S)-3-Hydroxyoctanoyl-CoA <=> trans-Oct-2-enoyl-CoA + H2O (R04746, EC 4.2.1.17). Catalysed by 3-hydroxyacyl-CoA dehydrogenase / enoyl-CoA hydratase / 3-hydroxybutyryl-CoA epimerase: Dd703_2597; 3-hydroxyacyl-CoA dehydrogenase / enoyl-CoA hydratase / 3-hydroxybutyryl-CoA epimerase / enoyl-CoA isomerase: Dd703_3747.
19) (S)-3-Hydroxyoctanoyl-CoA <=> 3-Oxooctanoyl-CoA. (S)-3-Hydroxyoctanoyl-CoA + NAD+ <=> 3-Oxooctanoyl-CoA + NADH + H+ (R04745, EC 1.1.1.35). Catalysed by 3-hydroxyacyl-CoA dehydrogenase / enoyl-CoA hydratase / 3-hydroxybutyryl-CoA epimerase: Dd703_2597; 3-hydroxyacyl-CoA dehydrogenase / enoyl-CoA hydratase / 3-hydroxybutyryl-CoA epimerase / enoyl-CoA isomerase: Dd703_3747.
20) 3-Oxooctanoyl-CoA <=> Hexanoyl-CoA + Acetyl-CoA. Hexanoyl-CoA + Acetyl-CoA <=> CoA + 3-Oxooctanoyl-CoA (R04747, EC 2.3.1.16). Catalysed by acetyl-CoA acyltransferase: Dd703_2598, Dd703_3748.
21) Hexanoyl-CoA => trans-Hex-2-enoyl-CoA. Hexanoyl-CoA + FAD <=> trans-Hex-2-enoyl-CoA + FADH2 (R04751, EC 1.3.8.7, 1.3.99.-). Catalysed by acyl-CoA dehydrogenase: Dd703_0103, Dd703_3095; acyl-CoA dehydrogenase: Dd703_0923.
22) trans-Hex-2-enoyl-CoA <=> (S)-Hydroxyhexanoyl-CoA. (S)-Hydroxyhexanoyl-CoA <=> trans-Hex-2-enoyl-CoA + H2O (R04749, EC 4.2.1.17). Catalysed by 3-hydroxyacyl-CoA dehydrogenase / enoyl-CoA hydratase / 3-hydroxybutyryl-CoA epimerase: Dd703_2597; 3-hydroxyacyl-CoA dehydrogenase / enoyl-CoA hydratase / 3-hydroxybutyryl-CoA epimerase / enoyl-CoA isomerase: Dd703_3747.
23) (S)-Hydroxyhexanoyl-CoA <=> 3-Oxohexanoyl-CoA. (S)-Hydroxyhexanoyl-CoA + NAD+ <=> 3-Oxohexanoyl-CoA + NADH + H+ (R04748, EC 1.1.1.35). Catalysed by 3-hydroxyacyl-CoA dehydrogenase / enoyl-CoA hydratase / 3-hydroxybutyryl-CoA epimerase: Dd703_2597; 3-hydroxyacyl-CoA dehydrogenase / enoyl-CoA hydratase / 3-hydroxybutyryl-CoA epimerase / enoyl-CoA isomerase: Dd703_3747.
24) 3-Oxohexanoyl-CoA <=> Butanoyl-CoA + Acetyl-CoA. Acetyl-CoA + Butanoyl-CoA <=> CoA + 3-Oxohexanoyl-CoA (R01177, EC 2.3.1.16, 2.3.1.9). Catalysed by acetyl-CoA C-acetyltransferase: Dd703_1373, Dd703_1378; acetyl-CoA acyltransferase: Dd703_2598, Dd703_3748.
25) Butanoyl-CoA <=> Crotonoyl-CoA. Butanoyl-CoA + FAD <=> FADH2 + Crotonoyl-CoA (R01175, EC 1.3.8.7, 1.3.99.-). Catalysed by acyl-CoA dehydrogenase: Dd703_0103, Dd703_3095; acyl-CoA dehydrogenase: Dd703_0923.
26) Crotonoyl-CoA <=> (S)-3-Hydroxybutanoyl-CoA. (S)-3-Hydroxybutanoyl-CoA <=> Crotonoyl-CoA + H2O (R03026, EC 4.2.1.17). Catalysed by 3-hydroxyacyl-CoA dehydrogenase / enoyl-CoA hydratase / 3-hydroxybutyryl-CoA epimerase: Dd703_2597; 3-hydroxyacyl-CoA dehydrogenase / enoyl-CoA hydratase / 3-hydroxybutyryl-CoA epimerase / enoyl-CoA isomerase: Dd703_3747.
27) (S)-3-Hydroxybutanoyl-CoA <=> Acetoacetyl-CoA. (S)-3-Hydroxybutanoyl-CoA + NAD+ <=> Acetoacetyl-CoA + NADH + H+ (R01975, EC 1.1.1.35). Catalysed by 3-hydroxyacyl-CoA dehydrogenase / enoyl-CoA hydratase / 3-hydroxybutyryl-CoA epimerase: Dd703_2597; 3-hydroxyacyl-CoA dehydrogenase / enoyl-CoA hydratase / 3-hydroxybutyryl-CoA epimerase / enoyl-CoA isomerase: Dd703_3747.
28) Acetoacetyl-CoA <=> Acetyl-CoA. 2 Acetyl-CoA <=> CoA + Acetoacetyl-CoA (R00238, EC 2.3.1.16, 2.3.1.9). Catalysed by acetyl-CoA C-acetyltransferase: Dd703_1373, Dd703_1378; acetyl-CoA acyltransferase: Dd703_2598, Dd703_3748.

## Reaction sequence 3 (genes listed for only part of it)
1) Acetyl-CoA => Malonyl-CoA. ATP + Acetyl-CoA + HCO3- <=> ADP + Orthophosphate + Malonyl-CoA (R00742, EC 6.4.1.2). Catalysed by acetyl-CoA carboxylase, biotin carboxylase subunit: Dd703_2383, Dd703_3684; acetyl-CoA carboxylase carboxyl transferase subunit alpha: Dd703_2964; acetyl-CoA carboxylase carboxyl transferase subunit beta: Dd703_2574; acetyl-CoA carboxylase biotin carboxyl carrier protein: Dd703_2384, Dd703_3683; acetyl-CoA/propionyl-CoA/long-chain acyl-CoA carboxylase, biotin carboxylase, biotin carboxyl carrier protein: Dd703_3292.
2) Malonyl-CoA => Malonyl-[acyl-carrier protein]. Malonyl-CoA + Acyl-carrier protein <=> CoA + Malonyl-[acyl-carrier protein] (R01626, EC 2.3.1.39). Catalysed by [acyl-carrier-protein] S-malonyltransferase: Dd703_1586.
3) From the substrate of step 1: Acetyl-CoA => Acetyl-[acyl-carrier protein]. Reaction R01624. No gene is listed for this step.
4) Acetyl-[acyl-carrier protein] + Malonyl-[acyl-carrier protein] => Acetoacetyl-[acp]. Reaction R04355 (Dd703_2585, Dd703_1589), as in step 1 of reaction sequence 1.
  Alternative to steps 3-4: Acetyl-CoA + Malonyl-[acyl-carrier protein] => Acetoacetyl-[acp]. Acetyl-CoA + Malonyl-[acyl-carrier protein] <=> Acetoacetyl-[acp] + CoA + CO2 (R10707, EC 2.3.1.180). Catalysed by 3-oxoacyl-[acyl-carrier-protein] synthase III: Dd703_0101, Dd703_0104, Dd703_1585, Dd703_2321, Dd703_3097.

## Further reactions
  Hexadecanoic acid => Palmitoyl-CoA. ATP + Hexadecanoic acid + CoA <=> AMP + Palmitoyl-CoA + Diphosphate (R01280, EC 6.2.1.3). Catalysed by long-chain-fatty-acid---CoA ligase: Dd703_0633, Dd703_2010, Dd703_3087, Dd703_3943.
  Hexadecanoyl-[acp] => 3-Oxostearoyl-[acp]. Hexadecanoyl-[acp] + Malonyl-[acyl-carrier protein] <=> 3-Oxostearoyl-[acp] + Acyl-carrier protein + CO2 (R07762, EC 2.3.1.179, 2.3.1.41). Catalysed by 3-oxoacyl-[acyl-carrier-protein] synthase I: Dd703_2585; 3-oxoacyl-[acyl-carrier-protein] synthase II: Dd703_1589.
  3-Oxostearoyl-[acp] => (3R)-3-Hydroxyoctadecanoyl-[acyl-carrier protein]. 3-Oxostearoyl-[acp] + NADPH + H+ <=> (3R)-3-Hydroxyoctadecanoyl-[acyl-carrier protein] + NADP+ (R07763, EC 1.1.1.100). Catalysed by 3-oxoacyl-[acyl-carrier protein] reductase: Dd703_0684, Dd703_1587, Dd703_1811.
  (3R)-3-Hydroxyoctadecanoyl-[acyl-carrier protein] => (2E)-Octadecenoyl-[acp]. (3R)-3-Hydroxyoctadecanoyl-[acyl-carrier protein] <=> (2E)-Octadecenoyl-[acp] + H2O (R07764, EC 2.3.1.-, 4.2.1.-). Catalysed by 3-hydroxyacyl-[acyl-carrier-protein] dehydratase: Dd703_2969.
  (2E)-Octadecenoyl-[acp] => Octadecanoyl-[acyl-carrier protein]. (2E)-Octadecenoyl-[acp] + NADH + H+ <=> Octadecanoyl-[acyl-carrier protein] + NAD+ (R07765, EC 1.3.1.9). Catalysed by enoyl-[acyl-carrier protein] reductase I: Dd703_1713.

This pathway is Fatty acid metabolism - Musicola paradisiaca.
KEGG pathway dda01212
Class: Pathway map

## Modules complete in this genome
  beta-Oxidation, acyl-CoA synthesis (M00086)
  Fatty acid biosynthesis, initiation (M00082)
  Fatty acid biosynthesis, elongation (M00083)
  beta-Oxidation (M00087)
